One subsystem of iNRG857_1313 (pascalaldo/bigg_models_data), a genome-scale metabolic model of an organism or community that the file does not name: 3 reactions and 3 genes.

1. Piperideine dehydrogenase, EC 1.5.1
   Piperideine + NAD+ + 2 H2O → 5-Aminopentanoate + NADH + H+  (cytosol)
   Genes: NRG857_15520

2. glutarate-semialdehyde:NAD+ oxidoreductase, EC 1.2.1.20
   H2O + NAD+ + 5-Oxopentanoate ⇌ Glutarate + NADH + 2 H+  (cytosol)
   Genes: NRG857_13025

3. glutaryl-CoA synthetase, EC 6.2.1.6
   Glutarate + CoA + ATP → Phosphate + ADP + Glutaryl-CoA  (cytosol)
   Genes: NRG857_03245

Genes: NRG857_15520, NRG857_13025, NRG857_03245

Subsystem: Lysine Metabolism